Reactions with no subsystem in an organism or community that the file does not name (part 3 of 3)
Subsystem of Pseudomonas_E_sp__S36_bc31__testmultiplegenomes_RAST_fbamodel_SEED_model (TheMEMOLab/SalmonMicrobialGenomeAtlas_SMGA), a genome-scale metabolic model of an organism or community that the file does not name. It holds 348 reactions and 275 genes.

240. 11-methyl-3-hydroxy-dodecanoyl-ACP hydro-lyase (rxn05398_c0), EC 4.2.1.0
   11-methyl-3-hydroxy-dodecanoyl-ACP ⇌ H2O + 11-methyl-trans-dodec-2-enoyl-ACP  (cytosol_0)
   Genes: Pseudomonas_E_sp._S36_bc31__testmultiplegenomes.RAST.CDS.5961 or Pseudomonas_E_sp._S36_bc31__testmultiplegenomes.RAST.CDS.2960

241. 11-methyl-trans-dodec-2-enoyl-ACP:NAD+ oxidoreductase (A-specific) (rxn05442_c0), EC 1.3.1.0
   NADH + H+ + 11-methyl-trans-dodec-2-enoyl-ACP → NAD + 11-methyl-dodecanoyl-ACP  (cytosol_0)
   Genes: Pseudomonas_E_sp._S36_bc31__testmultiplegenomes.RAST.CDS.656

242. guanylate kinase (GMP:dATP) (rxn09562_c0)
   H+ + dATP + GMP ⇌ GDP + dADP  (cytosol_0)
   Genes: Pseudomonas_E_sp._S36_bc31__testmultiplegenomes.RAST.CDS.4385

243. 6-methyl-3-hydroxy-octanoyl-ACP hydro-lyase (rxn05365_c0), EC 4.2.1.0
   6-methyl-3-hydroxy-octanoyl-ACP ⇌ H2O + 6-methyl-trans-oct-2-enoyl-ACP  (cytosol_0)
   Genes: Pseudomonas_E_sp._S36_bc31__testmultiplegenomes.RAST.CDS.5961

244. 6-methyl-trans-oct-2-enoyl-ACP:NAD+ oxidoreductase (A-specific) (rxn05434_c0), EC 1.3.1.0
   NADH + H+ + 6-methyl-trans-oct-2-enoyl-ACP → NAD + 6-methyl-octanoyl-ACP  (cytosol_0)
   Genes: Pseudomonas_E_sp._S36_bc31__testmultiplegenomes.RAST.CDS.656

245. RNA transcription (rxn13784_c0)
   → RNA transcription  (cytosol_0)
   Genes: Pseudomonas_E_sp._S36_bc31__testmultiplegenomes.RAST.CDS.4907 and (Pseudomonas_E_sp._S36_bc31__testmultiplegenomes.RAST.CDS.3083 or Pseudomonas_E_sp._S36_bc31__testmultiplegenomes.RAST.CDS.3084) and (Pseudomonas_E_sp._S36_bc31__testmultiplegenomes.RAST.CDS.4875 or Pseudomonas_E_sp._S36_bc31__testmultiplegenomes.RAST.CDS.4874 or Pseudomonas_E_sp._S36_bc31__testmultiplegenomes.RAST.CDS.4876) and (Pseudomonas_E_sp._S36_bc31__testmultiplegenomes.RAST.CDS.4875 or Pseudomonas_E_sp._S36_bc31__testmultiplegenomes.RAST.CDS.4874 or Pseudomonas_E_sp._S36_bc31__testmultiplegenomes.RAST.CDS.4876) and Pseudomonas_E_sp._S36_bc31__testmultiplegenomes.RAST.CDS.3318 and Pseudomonas_E_sp._S36_bc31__testmultiplegenomes.RAST.CDS.4160 and Pseudomonas_E_sp._S36_bc31__testmultiplegenomes.RAST.CDS.4812 and Pseudomonas_E_sp._S36_bc31__testmultiplegenomes.RAST.CDS.6094

246. 3-hydroxyacyl-[acyl-carrier-protein] dehydratase (n-C12:1) (rxn07976_c0), EC 4.2.1.61
   (R)-3-hydroxy-cis-dodec-5-enoyl-[acyl-carrier protein] ⇌ H2O + trans-3-cis-5-dodecenoyl-[acyl-carrier protein]  (cytosol_0)
   Genes: Pseudomonas_E_sp._S36_bc31__testmultiplegenomes.RAST.CDS.5961 or Pseudomonas_E_sp._S36_bc31__testmultiplegenomes.RAST.CDS.2960

247. murein D,D-carboxypeptidase (murein5p4p) (periplasm) (rxn08893_c0), EC 3.4.16.4
   H2O + two linked disacharide pentapeptide and tetrapeptide murein units (uncrosslinked, middle of chain) ⇌ D-Alanine + two linked disacharide tetrapeptide murein units (uncrosslinked, middle of chain)  (cytosol_0)
   Genes: Pseudomonas_E_sp._S36_bc31__testmultiplegenomes.RAST.CDS.2218 or Pseudomonas_E_sp._S36_bc31__testmultiplegenomes.RAST.CDS.4998

248. UDP-N-acetylmuramoyl-L-alanyl-D-gamma-glutamyl-meso-2,6-diaminopimelate-D-alanine L,D-carboxypeptidase (rxn09359_c0)
   H2O + UDP-N-acetylmuramoyl-L-alanyl-D-gamma-glutamyl-meso-2,6-diaminopimelate-D-alanine ⇌ D-Alanine + UDP-N-acetylmuramoyl-L-alanyl-D-gamma-glutamyl-meso-2-6-diaminopimelate  (cytosol_0)
   Genes: Pseudomonas_E_sp._S36_bc31__testmultiplegenomes.RAST.CDS.5002

249. murein D,D-carboxypeptidase (murein5px4p) (periplasm) (rxn08890_c0), EC 3.4.16.4
   H2O + two disacharide linked murein units, pentapeptide crosslinked tetrapeptide (A2pm->D-ala) (middle of chain) ⇌ D-Alanine + two disacharide linked murein units, tetrapeptide corsslinked tetrapeptide (A2pm->D-ala) (middle of chain)  (cytosol_0)
   Genes: Pseudomonas_E_sp._S36_bc31__testmultiplegenomes.RAST.CDS.4998 or Pseudomonas_E_sp._S36_bc31__testmultiplegenomes.RAST.CDS.2218

250. 3-hydroxyacyl-[acyl-carrier-protein] dehydratase (n-C18:1) (rxn07980_c0), EC 4.2.1.61
   (R)-3-hydroxy-cis-vacc-11-enoyl-[acyl-carrier protein] ⇌ H2O + trans-3-cis-11-vacceoyl-[acyl-carrier protein]  (cytosol_0)
   Genes: Pseudomonas_E_sp._S36_bc31__testmultiplegenomes.RAST.CDS.5961

251. Ferrocytochrome-c:oxygen oxidoreductase (rxn00058_c0), EC 1.7.2.1, 1.9.3.1
   O2 + 4 H+ + 4 Cytochrome c2+ → 2 H2O + 4 Cytochrome c3+  (cytosol_0)
   Genes: Pseudomonas_E_sp._S36_bc31__testmultiplegenomes.RAST.CDS.4058 or Pseudomonas_E_sp._S36_bc31__testmultiplegenomes.RAST.CDS.4062 or Pseudomonas_E_sp._S36_bc31__testmultiplegenomes.RAST.CDS.4059

252. 14-methyl-3-hydroxy-hexa-decanoyl-ACP hydro-lyase (rxn05381_c0), EC 4.2.1.0
   14-methyl-3-hydroxy-hexa-decanoyl-ACP ⇌ H2O + 14-methyl-trans-hexa-dec-2-enoyl-ACP  (cytosol_0)
   Genes: Pseudomonas_E_sp._S36_bc31__testmultiplegenomes.RAST.CDS.2960 or Pseudomonas_E_sp._S36_bc31__testmultiplegenomes.RAST.CDS.5961

253. 14-methyl-trans-hexa-dec-2-enoyl-ACP:NAD+ oxidoreductase (A-specific) (rxn05438_c0), EC 1.3.1.0
   NADH + H+ + 14-methyl-trans-hexa-dec-2-enoyl-ACP → NAD + 14-methyl-hexa-decanoyl-ACP  (cytosol_0)
   Genes: Pseudomonas_E_sp._S36_bc31__testmultiplegenomes.RAST.CDS.656

254. aminopeptidase (rxn12643_c0), EC 3.4.13.18
   H2O + Ala-Leu → L-Alanine + L-Leucine  (cytosol_0)
   Genes: (Pseudomonas_E_sp._S36_bc31__testmultiplegenomes.RAST.CDS.1646 or Pseudomonas_E_sp._S36_bc31__testmultiplegenomes.RAST.CDS.2973) or Pseudomonas_E_sp._S36_bc31__testmultiplegenomes.RAST.CDS.4390 or Pseudomonas_E_sp._S36_bc31__testmultiplegenomes.RAST.CDS.681 or Pseudomonas_E_sp._S36_bc31__testmultiplegenomes.RAST.CDS.3089

255. 15-methyl-3-hydroxy-hexa-decanoyl-ACP hydro-lyase (rxn05406_c0), EC 4.2.1.0
   15-methyl-3-hydroxy-hexa-decanoyl-ACP ⇌ H2O + 15-methyl-trans-hexa-dec-2-enoyl-ACP  (cytosol_0)
   Genes: Pseudomonas_E_sp._S36_bc31__testmultiplegenomes.RAST.CDS.5961 or Pseudomonas_E_sp._S36_bc31__testmultiplegenomes.RAST.CDS.2960

256. 15-methyl-trans-hexa-dec-2-enoyl-ACP:NAD+ oxidoreductase (A-specific) (rxn05444_c0), EC 1.3.1.0
   NADH + H+ + 15-methyl-trans-hexa-dec-2-enoyl-ACP → NAD + 15-methyl-hexa-decanoyl-ACP  (cytosol_0)
   Genes: Pseudomonas_E_sp._S36_bc31__testmultiplegenomes.RAST.CDS.656

257. FACOAL170(anteiso) (rxn05251_c0), EC 6.2.1.3
   ATP + CoA + fa12 → PPi + AMP + fa12coa  (cytosol_0)
   Genes: Pseudomonas_E_sp._S36_bc31__testmultiplegenomes.RAST.CDS.5699 or Pseudomonas_E_sp._S36_bc31__testmultiplegenomes.RAST.CDS.5698 or Pseudomonas_E_sp._S36_bc31__testmultiplegenomes.RAST.CDS.5968

258. Protein biosynthesis (rxn13782_c0)
   → Protein biosynthesis  (cytosol_0)
   Genes: (Pseudomonas_E_sp._S36_bc31__testmultiplegenomes.RAST.CDS.1999 and Pseudomonas_E_sp._S36_bc31__testmultiplegenomes.RAST.CDS.2002 and Pseudomonas_E_sp._S36_bc31__testmultiplegenomes.RAST.CDS.2001 and Pseudomonas_E_sp._S36_bc31__testmultiplegenomes.RAST.CDS.4407 and Pseudomonas_E_sp._S36_bc31__testmultiplegenomes.RAST.CDS.4882 and Pseudomonas_E_sp._S36_bc31__testmultiplegenomes.RAST.CDS.4888 and Pseudomonas_E_sp._S36_bc31__testmultiplegenomes.RAST.CDS.3575 and Pseudomonas_E_sp._S36_bc31__testmultiplegenomes.RAST.CDS.4908 and Pseudomonas_E_sp._S36_bc31__testmultiplegenomes.RAST.CDS.5292 and Pseudomonas_E_sp._S36_bc31__testmultiplegenomes.RAST.CDS.3257 and Pseudomonas_E_sp._S36_bc31__testmultiplegenomes.RAST.CDS.5118 and Pseudomonas_E_sp._S36_bc31__testmultiplegenomes.RAST.CDS.4889 and Pseudomonas_E_sp._S36_bc31__testmultiplegenomes.RAST.CDS.4881 and Pseudomonas_E_sp._S36_bc31__testmultiplegenomes.RAST.CDS.4886 and Pseudomonas_E_sp._S36_bc31__testmultiplegenomes.RAST.CDS.4894 and Pseudomonas_E_sp._S36_bc31__testmultiplegenomes.RAST.CDS.3314 and Pseudomonas_E_sp._S36_bc31__testmultiplegenomes.RAST.CDS.4895 and Pseudomonas_E_sp._S36_bc31__testmultiplegenomes.RAST.CDS.6020 and Pseudomonas_E_sp._S36_bc31__testmultiplegenomes.RAST.CDS.5532 and Pseudomonas_E_sp._S36_bc31__testmultiplegenomes.RAST.CDS.5121 and Pseudomonas_E_sp._S36_bc31__testmultiplegenomes.RAST.CDS.4897 and Pseudomonas_E_sp._S36_bc31__testmultiplegenomes.RAST.CDS.466 and Pseudomonas_E_sp._S36_bc31__testmultiplegenomes.RAST.CDS.4906 and Pseudomonas_E_sp._S36_bc31__testmultiplegenomes.RAST.CDS.4891 and Pseudomonas_E_sp._S36_bc31__testmultiplegenomes.RAST.CDS.4892 and Pseudomonas_E_sp._S36_bc31__testmultiplegenomes.RAST.CDS.3574 and Pseudomonas_E_sp._S36_bc31__testmultiplegenomes.RAST.CDS.3255 and Pseudomonas_E_sp._S36_bc31__testmultiplegenomes.RAST.CDS.4408 and Pseudomonas_E_sp._S36_bc31__testmultiplegenomes.RAST.CDS.4120 and Pseudomonas_E_sp._S36_bc31__testmultiplegenomes.RAST.CDS.4903 and Pseudomonas_E_sp._S36_bc31__testmultiplegenomes.RAST.CDS.2123 and Pseudomonas_E_sp._S36_bc31__testmultiplegenomes.RAST.CDS.5634 and Pseudomonas_E_sp._S36_bc31__testmultiplegenomes.RAST.CDS.4878 and Pseudomonas_E_sp._S36_bc31__testmultiplegenomes.RAST.CDS.3741 and Pseudomonas_E_sp._S36_bc31__testmultiplegenomes.RAST.CDS.3059 and Pseudomonas_E_sp._S36_bc31__testmultiplegenomes.RAST.CDS.5113 and Pseudomonas_E_sp._S36_bc31__testmultiplegenomes.RAST.CDS.4814 and Pseudomonas_E_sp._S36_bc31__testmultiplegenomes.RAST.CDS.4899 and (Pseudomonas_E_sp._S36_bc31__testmultiplegenomes.RAST.CDS.3163 or Pseudomonas_E_sp._S36_bc31__testmultiplegenomes.RAST.CDS.3256) and Pseudomonas_E_sp._S36_bc31__testmultiplegenomes.RAST.CDS.5286 and Pseudomonas_E_sp._S36_bc31__testmultiplegenomes.RAST.CDS.4898 and Pseudomonas_E_sp._S36_bc31__testmultiplegenomes.RAST.CDS.4884 and Pseudomonas_E_sp._S36_bc31__testmultiplegenomes.RAST.CDS.4872 and Pseudomonas_E_sp._S36_bc31__testmultiplegenomes.RAST.CDS.3743 and Pseudomonas_E_sp._S36_bc31__testmultiplegenomes.RAST.CDS.4885 and Pseudomonas_E_sp._S36_bc31__testmultiplegenomes.RAST.CDS.5114 and Pseudomonas_E_sp._S36_bc31__testmultiplegenomes.RAST.CDS.3572 and Pseudomonas_E_sp._S36_bc31__testmultiplegenomes.RAST.CDS.4883 and Pseudomonas_E_sp._S36_bc31__testmultiplegenomes.RAST.CDS.4863 and Pseudomonas_E_sp._S36_bc31__testmultiplegenomes.RAST.CDS.2000 and Pseudomonas_E_sp._S36_bc31__testmultiplegenomes.RAST.CDS.5007 and Pseudomonas_E_sp._S36_bc31__testmultiplegenomes.RAST.CDS.4871 and Pseudomonas_E_sp._S36_bc31__testmultiplegenomes.RAST.CDS.4901 and Pseudomonas_E_sp._S36_bc31__testmultiplegenomes.RAST.CDS.4896 and Pseudomonas_E_sp._S36_bc31__testmultiplegenomes.RAST.CDS.5293 and Pseudomonas_E_sp._S36_bc31__testmultiplegenomes.RAST.CDS.393 and Pseudomonas_E_sp._S36_bc31__testmultiplegenomes.RAST.CDS.4905 and (Pseudomonas_E_sp._S36_bc31__testmultiplegenomes.RAST.CDS.3093 or Pseudomonas_E_sp._S36_bc31__testmultiplegenomes.RAST.CDS.3094) and Pseudomonas_E_sp._S36_bc31__testmultiplegenomes.RAST.CDS.4127 and Pseudomonas_E_sp._S36_bc31__testmultiplegenomes.RAST.CDS.4128 and Pseudomonas_E_sp._S36_bc31__testmultiplegenomes.RAST.CDS.4904 and Pseudomonas_E_sp._S36_bc31__testmultiplegenomes.RAST.CDS.4890 and Pseudomonas_E_sp._S36_bc31__testmultiplegenomes.RAST.CDS.4900 and Pseudomonas_E_sp._S36_bc31__testmultiplegenomes.RAST.CDS.2005 and Pseudomonas_E_sp._S36_bc31__testmultiplegenomes.RAST.CDS.2972 and Pseudomonas_E_sp._S36_bc31__testmultiplegenomes.RAST.CDS.4887 and Pseudomonas_E_sp._S36_bc31__testmultiplegenomes.RAST.CDS.5782 and Pseudomonas_E_sp._S36_bc31__testmultiplegenomes.RAST.CDS.4893 and Pseudomonas_E_sp._S36_bc31__testmultiplegenomes.RAST.CDS.3056 and Pseudomonas_E_sp._S36_bc31__testmultiplegenomes.RAST.CDS.5433 and (Pseudomonas_E_sp._S36_bc31__testmultiplegenomes.RAST.CDS.3016 or Pseudomonas_E_sp._S36_bc31__testmultiplegenomes.RAST.CDS.3017) and Pseudomonas_E_sp._S36_bc31__testmultiplegenomes.RAST.CDS.4877) or Pseudomonas_E_sp._S36_bc31__testmultiplegenomes.RAST.CDS.2953 or Pseudomonas_E_sp._S36_bc31__testmultiplegenomes.RAST.CDS.5230 or Pseudomonas_E_sp._S36_bc31__testmultiplegenomes.RAST.CDS.4870 or Pseudomonas_E_sp._S36_bc31__testmultiplegenomes.RAST.CDS.4873

259. fatty-acid-CoA thioesterase (tetradecenoate) (rxn08442_c0)
   H2O + Tetradecenoyl-CoA → CoA + 2 H+ + tetradecenoate  (cytosol_0)
   Genes: Pseudomonas_E_sp._S36_bc31__testmultiplegenomes.RAST.CDS.5050

260. 3-hydroxyacyl-[acyl-carrier-protein] dehydratase (n-C16:1) (rxn07978_c0), EC 4.2.1.61
   (R)-3-hydroxy-cis-palm-9-eoyl-[acyl-carrier protein] ⇌ H2O + trans-3-cis-9-palmitoleoyl-[acyl-carrier protein]  (cytosol_0)
   Genes: Pseudomonas_E_sp._S36_bc31__testmultiplegenomes.RAST.CDS.5961

261. polyphosphate kinase (rxn09176_c0), EC 2.7.4.1
   ATP + Phosphate ⇌ ADP + PPi  (cytosol_0)
   Genes: Pseudomonas_E_sp._S36_bc31__testmultiplegenomes.RAST.CDS.4486

262. dTDP-6-deoxy-L-mannose:NADP+ 4-oxidoreductase (rxn03269_c0), EC 1.1.1.133
   NADP + GDP-L-rhamnose ⇌ NADPH + H+ + GDP-4-oxo-L-rhamnose  (cytosol_0)
   Genes: Pseudomonas_E_sp._S36_bc31__testmultiplegenomes.RAST.CDS.4933 or Pseudomonas_E_sp._S36_bc31__testmultiplegenomes.RAST.CDS.4932 or Pseudomonas_E_sp._S36_bc31__testmultiplegenomes.RAST.CDS.6132

263. N-Acetyl-D-glucosamine(anhydrous)N-Acetylmuramyl-tripeptide amidase (rxn08073_c0)
   H2O + N-Acetyl-D-glucosamine(anhydrous)N-Acetylmuramyl-tripeptide ⇌ L-alanine-D-glutamate-meso-2,6-diaminoheptanedioate + N-Acetyl-D-glucosamine(anhydrous)N-Acetylmuramic acid  (cytosol_0)
   Genes: (Pseudomonas_E_sp._S36_bc31__testmultiplegenomes.RAST.CDS.4087 or Pseudomonas_E_sp._S36_bc31__testmultiplegenomes.RAST.CDS.3305) or (Pseudomonas_E_sp._S36_bc31__testmultiplegenomes.RAST.CDS.4087 or Pseudomonas_E_sp._S36_bc31__testmultiplegenomes.RAST.CDS.3592 or Pseudomonas_E_sp._S36_bc31__testmultiplegenomes.RAST.CDS.4279)

264. anhydrous-N-Acetylmuramyl-tripeptide amidase (rxn08123_c0)
   H2O + 1,6-anhydrous-N-Acetylmuramyl-tripeptide ⇌ L-alanine-D-glutamate-meso-2,6-diaminoheptanedioate + 1,6-anhydrous-N-Acetylmuramate  (cytosol_0)
   Genes: (Pseudomonas_E_sp._S36_bc31__testmultiplegenomes.RAST.CDS.4087 or Pseudomonas_E_sp._S36_bc31__testmultiplegenomes.RAST.CDS.3305) or (Pseudomonas_E_sp._S36_bc31__testmultiplegenomes.RAST.CDS.3592 or Pseudomonas_E_sp._S36_bc31__testmultiplegenomes.RAST.CDS.4279 or Pseudomonas_E_sp._S36_bc31__testmultiplegenomes.RAST.CDS.4087)

265. 1,6-anhydrous-N-Acetylmuramate kinase (rxn08136_c0)
   H2O + ATP + 1,6-anhydrous-N-Acetylmuramate → ADP + MurNAc 6-phosphate  (cytosol_0)
   Genes: Pseudomonas_E_sp._S36_bc31__testmultiplegenomes.RAST.CDS.4861

266. anhydrous-N-Acetylmuramyl-tetrapeptide amidase (rxn08124_c0)
   H2O + 1,6-anhydrous-N-Acetylmuramyl-tetrapeptide ⇌ L-alanine-D-glutamate-meso-2,6-diaminoheptanedioate-D-alanine + 1,6-anhydrous-N-Acetylmuramate  (cytosol_0)
   Genes: (Pseudomonas_E_sp._S36_bc31__testmultiplegenomes.RAST.CDS.3305 or Pseudomonas_E_sp._S36_bc31__testmultiplegenomes.RAST.CDS.4087) or (Pseudomonas_E_sp._S36_bc31__testmultiplegenomes.RAST.CDS.4087 or Pseudomonas_E_sp._S36_bc31__testmultiplegenomes.RAST.CDS.3592 or Pseudomonas_E_sp._S36_bc31__testmultiplegenomes.RAST.CDS.4279)

267. UDP-N-acetylmuramate:L-alanyl-gamma-D-glutamyl-meso-diaminopimelate-D-alanine ligase (rxn09360_c0)
   ATP + UDP-MurNAc + L-alanine-D-glutamate-meso-2,6-diaminoheptanedioate-D-alanine → ADP + Phosphate + H+ + UDP-N-acetylmuramoyl-L-alanyl-D-gamma-glutamyl-meso-2,6-diaminopimelate-D-alanine  (cytosol_0)
   Genes: Pseudomonas_E_sp._S36_bc31__testmultiplegenomes.RAST.CDS.4978

268. isohexadecanoyl-Diacylglycerol kinase (rxn10258_c0), EC 2.7.1.107
   ATP + 1,2-Diisohexadecanoyl-sn-glycerol → ADP + 1,2-diisohexadecanoyl-sn-glycerol 3-phosphate  (cytosol_0)
   Genes: Pseudomonas_E_sp._S36_bc31__testmultiplegenomes.RAST.CDS.2894

269. isohexadecanoyl-phosphatidate cytidylyltransferase (rxn10225_c0), EC 2.7.7.41
   CTP + 1,2-diisohexadecanoyl-sn-glycerol 3-phosphate → PPi + H+ + CDP-1,2-diisohexadecanoylglycerol  (cytosol_0)
   Genes: Pseudomonas_E_sp._S36_bc31__testmultiplegenomes.RAST.CDS.2967

270. Lysophospholipase L2 (2-acylglycerophosphoglycerol, n-C14:1) (rxn08847_c0), EC 3.1.1.5
   H2O + 2-Acyl-sn-glycero-3-phosphoglycerol tetradec-7-enoyl → H+ + Glycerophosphoglycerol + tetradecenoate  (cytosol_0)
   Genes: Pseudomonas_E_sp._S36_bc31__testmultiplegenomes.RAST.CDS.5697 or Pseudomonas_E_sp._S36_bc31__testmultiplegenomes.RAST.CDS.4554

271. diacylglycerol kinase (n-C18:0) (rxn08299_c0), EC 2.7.1.107
   ATP + 1,2-Diacyl-sn-glycerol dioctadecanoyl → ADP + 1,2-dioctadecanoyl-sn-glycerol 3-phosphate  (cytosol_0)
   Genes: Pseudomonas_E_sp._S36_bc31__testmultiplegenomes.RAST.CDS.2894

272. NADH:hydrogen-peroxide oxidoreductase (rxn00066_c0), EC 1.11.1.1
   NADH + H2O2 + H+ → 2 H2O + NAD  (cytosol_0)
   Genes: Pseudomonas_E_sp._S36_bc31__testmultiplegenomes.RAST.CDS.1227 or Pseudomonas_E_sp._S36_bc31__testmultiplegenomes.RAST.CDS.1226

273. FMNH2-dependent monooxygenase (butanesulfonate) (rxn08470_c0), EC 1.14.14.5
   O2 + FMNH2 + butanesulfonate → H2O + FMN + H+ + Sulfite + Butanal  (cytosol_0)
   Genes: Pseudomonas_E_sp._S36_bc31__testmultiplegenomes.RAST.CDS.4536 or Pseudomonas_E_sp._S36_bc31__testmultiplegenomes.RAST.CDS.2398

274. 1-Deoxy-D-xylulose kinase (rxn08380_c0), EC 2.7.1.-
   ATP + 1-Deoxy-D-xylulose → ADP + H+ + 1-deoxy-D-xylulose5-phosphate  (cytosol_0)
   Genes: Pseudomonas_E_sp._S36_bc31__testmultiplegenomes.RAST.CDS.944

275. ATP:D-fructose 6-phosphotransferase (rxn00547_c0), EC 2.7.1.1, 2.7.1.4
   ATP + D-Fructose → ADP + H+ + D-fructose-6-phosphate  (cytosol_0)
   Genes: Pseudomonas_E_sp._S36_bc31__testmultiplegenomes.RAST.CDS.943

276. 13-methyl-3-hydroxy-tetra-decanoyl-ACP hydro-lyase (rxn05402_c0), EC 4.2.1.0
   13-methyl-3-hydroxy-tetra-decanoyl-ACP ⇌ H2O + 13-methyl-trans-tetra-dec-2-enoyl-ACP  (cytosol_0)
   Genes: Pseudomonas_E_sp._S36_bc31__testmultiplegenomes.RAST.CDS.5961

277. 13-methyl-trans-tetra-dec-2-enoyl-ACP:NAD+ oxidoreductase (A-specific) (rxn05443_c0), EC 1.3.1.0
   NADH + H+ + 13-methyl-trans-tetra-dec-2-enoyl-ACP → NAD + 13-methyl-tetra-decanoyl-ACP  (cytosol_0)
   Genes: Pseudomonas_E_sp._S36_bc31__testmultiplegenomes.RAST.CDS.656

278. isoheptadecanoyl-Diacylglycerol kinase (rxn10253_c0), EC 2.7.1.107
   ATP + 1,2-Diisoheptadecanoyl-sn-glycerol ⇌ ADP + 1,2-diisoheptadecanoyl-sn-glycerol 3-phosphate  (cytosol_0)
   Genes: Pseudomonas_E_sp._S36_bc31__testmultiplegenomes.RAST.CDS.2894

279. isoheptadecanoyl-phosphatidate cytidylyltransferase (rxn10220_c0), EC 2.7.7.41
   CTP + 1,2-diisoheptadecanoyl-sn-glycerol 3-phosphate → PPi + H+ + CDP-1,2-diisoheptadecanoylglycerol  (cytosol_0)
   Genes: Pseudomonas_E_sp._S36_bc31__testmultiplegenomes.RAST.CDS.2967

280. 3-hydroxyacyl-[acyl-carrier-protein] dehydratase (n-C18:0) (rxn07979_c0), EC 4.2.1.61
   R-3-Hydroxyoctadecanoyl-acyl-carrierprotein- ⇌ H2O + trans-octadec-2-enoyl-[acyl-carrier protein]  (cytosol_0)
   Genes: Pseudomonas_E_sp._S36_bc31__testmultiplegenomes.RAST.CDS.2960

281. enoyl-[acyl-carrier-protein] reductase (NADH) (n-C18:0) (rxn08396_c0), EC 1.3.1.9
   NADH + H+ + trans-octadec-2-enoyl-[acyl-carrier protein] ⇌ NAD + Octadecanoyl-ACP  (cytosol_0)
   Genes: Pseudomonas_E_sp._S36_bc31__testmultiplegenomes.RAST.CDS.656

282. 10-methyl-3-hydroxy-dodecanoyl-ACP hydro-lyase (rxn05373_c0), EC 4.2.1.0
   10-methyl-3-hydroxy-dodecanoyl-ACP ⇌ H2O + 10-methyl-trans-dodec-2-enoyl-ACP  (cytosol_0)
   Genes: Pseudomonas_E_sp._S36_bc31__testmultiplegenomes.RAST.CDS.2960 or Pseudomonas_E_sp._S36_bc31__testmultiplegenomes.RAST.CDS.5961

283. 10-methyl-trans-dodec-2-enoyl-ACP:NAD+ oxidoreductase (A-specific) (rxn05436_c0), EC 1.3.1.0
   NADH + H+ + 10-methyl-trans-dodec-2-enoyl-ACP → NAD + 10-methyl-dodecanoyl-ACP  (cytosol_0)
   Genes: Pseudomonas_E_sp._S36_bc31__testmultiplegenomes.RAST.CDS.656

284. 3-Oxooctodecanoyl-ACP:malonyl-[acyl-carrier-protein] C-acyltransferase (decarboxylating) (rxn05460_c0), EC 2.3.1.0
   hexadecanoyl-acp + Malonyl-acyl-carrierprotein- → CO2 + ACP + 3-Oxooctodecanoyl-ACP  (cytosol_0)
   Genes: (Pseudomonas_E_sp._S36_bc31__testmultiplegenomes.RAST.CDS.5960 or Pseudomonas_E_sp._S36_bc31__testmultiplegenomes.RAST.CDS.5959) or (Pseudomonas_E_sp._S36_bc31__testmultiplegenomes.RAST.CDS.6025 or Pseudomonas_E_sp._S36_bc31__testmultiplegenomes.RAST.CDS.6150) or Pseudomonas_E_sp._S36_bc31__testmultiplegenomes.RAST.CDS.3700 or Pseudomonas_E_sp._S36_bc31__testmultiplegenomes.RAST.CDS.3684

285. 3-Hydroxyoctodecanoyl-ACP:NADP+ oxidoreductase (rxn05461_c0), EC 1.1.1.0
   NADPH + H+ + 3-Oxooctodecanoyl-ACP ⇌ NADP + 3-Hydroxyoctodecanoyl-ACP  (cytosol_0)
   Genes: Pseudomonas_E_sp._S36_bc31__testmultiplegenomes.RAST.CDS.6023

286. trans-Octodec-2-enoyl-ACP hydro-lyase (rxn05462_c0), EC 4.2.1.0
   3-Hydroxyoctodecanoyl-ACP ⇌ H2O + trans-Octodec-2-enoyl-ACP  (cytosol_0)
   Genes: Pseudomonas_E_sp._S36_bc31__testmultiplegenomes.RAST.CDS.2960

287. isopentadecanoyl-lipoteichoic acid synthesis (n=24), linked, N-acetylglucosamine substituted (rxn10313_c0), EC 2.7.8.-
   24 UDP-N-acetylglucosamine + Isopentadecanoyllipoteichoic acid (n=24), linked, unsubstituted ⇌ 24 UDP + Isopentadecanoyllipoteichoic acid (n=24), linked, N-acetyl-D-glucosamine  (cytosol_0)
   Genes: Pseudomonas_E_sp._S36_bc31__testmultiplegenomes.RAST.CDS.6146

288. rxn04132 (rxn04132_c0)
   H2O + 5-Hydroxyisourate → CO2 + H+ + (R)-Allantoin  (cytosol_0)
   Genes: unknown gene

289. nitric oxide, NAD(P)H2:oxygen oxidoreductase (rxn03990_c0), EC 1.14.12.17
   NADH + 2 O2 + 2 NO → NAD + H+ + 2 Nitrate  (cytosol_0)
   Genes: Pseudomonas_E_sp._S36_bc31__testmultiplegenomes.RAST.CDS.5338

290. anteisopentadecanoyl-Diacylglycerol kinase (rxn10257_c0), EC 2.7.1.107
   ATP + 1,2-Dianteisopentadecanoyl-sn-glycerol ⇌ ADP + 1,2-dianteisopentadecanoyl-sn-glycerol 3-phosphate  (cytosol_0)
   Genes: Pseudomonas_E_sp._S36_bc31__testmultiplegenomes.RAST.CDS.2894

291. anteisopentadecanoyl-phosphatidate cytidylyltransferase (rxn10224_c0), EC 2.7.7.41
   CTP + 1,2-dianteisopentadecanoyl-sn-glycerol 3-phosphate → PPi + H+ + CDP-1,2-dianteisopentadecanoylglycerol  (cytosol_0)
   Genes: Pseudomonas_E_sp._S36_bc31__testmultiplegenomes.RAST.CDS.2967

292. FMN-dependent monooxygenase (taurine) (rxn05737_c0), EC 1.14.14.5
   O2 + Taurine + FMNH2 → H2O + FMN + H+ + Sulfite + Aminoacetaldehyde  (cytosol_0)
   Genes: Pseudomonas_E_sp._S36_bc31__testmultiplegenomes.RAST.CDS.2398 or Pseudomonas_E_sp._S36_bc31__testmultiplegenomes.RAST.CDS.4536

293. aldehyde dehydrogenase (aminoacetaldehyde, NAD) (rxn05735_c0)
   H2O + NAD + Aminoacetaldehyde → NADH + Glycine + 2 H+  (cytosol_0)
   Genes: Pseudomonas_E_sp._S36_bc31__testmultiplegenomes.RAST.CDS.5036 or Pseudomonas_E_sp._S36_bc31__testmultiplegenomes.RAST.CDS.2082 or Pseudomonas_E_sp._S36_bc31__testmultiplegenomes.RAST.CDS.1631 or Pseudomonas_E_sp._S36_bc31__testmultiplegenomes.RAST.CDS.4410 or Pseudomonas_E_sp._S36_bc31__testmultiplegenomes.RAST.CDS.2373 or Pseudomonas_E_sp._S36_bc31__testmultiplegenomes.RAST.CDS.4603 or Pseudomonas_E_sp._S36_bc31__testmultiplegenomes.RAST.CDS.4976

294. 9-methyl-3-hydroxy-decanoyl-ACP hydro-lyase (rxn05394_c0), EC 4.2.1.0
   9-methyl-3-hydroxy-decanoyl-ACP ⇌ H2O + 9-methyl-trans-dec-2-enoyl-ACP  (cytosol_0)
   Genes: Pseudomonas_E_sp._S36_bc31__testmultiplegenomes.RAST.CDS.5961

295. 9-methyl-trans-dec-2-enoyl-ACP:NAD+ oxidoreductase (A-specific) (rxn05441_c0), EC 1.3.1.0
   NADH + H+ + 9-methyl-trans-dec-2-enoyl-ACP → NAD + 9-methyl-decanoyl-ACP  (cytosol_0)
   Genes: Pseudomonas_E_sp._S36_bc31__testmultiplegenomes.RAST.CDS.656

296. Lysophospholipase L2 (2-acylglycerophosphoethanolamine, n-C14:1) (rxn08840_c0), EC 3.1.1.5
   H2O + 2-Acyl-sn-glycero-3-phosphoethanolamine tetradec-7-enoyl → H+ + Glycerophosphoethanolamine + tetradecenoate  (cytosol_0)
   Genes: Pseudomonas_E_sp._S36_bc31__testmultiplegenomes.RAST.CDS.4554 or Pseudomonas_E_sp._S36_bc31__testmultiplegenomes.RAST.CDS.5697

297. ATP:5-dehydro-2-deoxy-D-gluconate 6-phosphotransferase (rxn03932_c0)
   ATP + DKH → ADP + H+ + DKHP  (cytosol_0)
   Genes: Pseudomonas_E_sp._S36_bc31__testmultiplegenomes.RAST.CDS.608

298. FACOAL140(ISO) (rxn05247_c0), EC 6.2.1.3
   ATP + CoA + fa1 → PPi + AMP + fa1coa  (cytosol_0)
   Genes: Pseudomonas_E_sp._S36_bc31__testmultiplegenomes.RAST.CDS.5968 or Pseudomonas_E_sp._S36_bc31__testmultiplegenomes.RAST.CDS.5698 or Pseudomonas_E_sp._S36_bc31__testmultiplegenomes.RAST.CDS.5699

299. malonate carboxy lyase biotin independentbiotin dependent (rxn12206_c0), EC 4.1.1.88, 4.1.1.89
   H+ + Malonate → CO2 + Acetate  (cytosol_0)
   Genes: Pseudomonas_E_sp._S36_bc31__testmultiplegenomes.RAST.CDS.4636 or Pseudomonas_E_sp._S36_bc31__testmultiplegenomes.RAST.CDS.4633 or Pseudomonas_E_sp._S36_bc31__testmultiplegenomes.RAST.CDS.4635 or Pseudomonas_E_sp._S36_bc31__testmultiplegenomes.RAST.CDS.4637

300. FMNH2-dependent monooxygenase (ethanesulfonate) (rxn08469_c0)
   O2 + FMNH2 + ethanesulfonate → H2O + FMN + H+ + Acetaldehyde + Sulfite  (cytosol_0)
   Genes: Pseudomonas_E_sp._S36_bc31__testmultiplegenomes.RAST.CDS.4536 or Pseudomonas_E_sp._S36_bc31__testmultiplegenomes.RAST.CDS.2398

301. nitric oxide, NADPH2:oxygen oxidoreductase (rxn03991_c0), EC 1.14.12.17
   NADPH + 2 O2 + 2 NO → NADP + H+ + 2 Nitrate  (cytosol_0)
   Genes: Pseudomonas_E_sp._S36_bc31__testmultiplegenomes.RAST.CDS.5338

302. 4-methyl-trans-pent-2-enoyl-ACP:NAD+ oxidoreductase (A-specific) (rxn05445_c0), EC 1.3.1.0
   NADH + H+ + 4-methyl-trans-pent-2-enoyl-ACP → NAD + 4-methyl-pentanoyl-ACP  (cytosol_0)
   Genes: Pseudomonas_E_sp._S36_bc31__testmultiplegenomes.RAST.CDS.656

303. 12-methyl-trans-tridec-2-enoyl-ACP:NAD+ oxidoreductase (A-specific) (rxn05449_c0), EC 1.3.1.0
   NADH + H+ + 12-methyl-trans-tridec-2-enoyl-ACP → NAD + 12-methyl-tridecanoyl-ACP  (cytosol_0)
   Genes: Pseudomonas_E_sp._S36_bc31__testmultiplegenomes.RAST.CDS.656

304. FACOAL170(ISO) (rxn05252_c0), EC 6.2.1.3
   ATP + CoA + fa11 → PPi + AMP + fa11coa  (cytosol_0)
   Genes: Pseudomonas_E_sp._S36_bc31__testmultiplegenomes.RAST.CDS.5699 or Pseudomonas_E_sp._S36_bc31__testmultiplegenomes.RAST.CDS.5698 or Pseudomonas_E_sp._S36_bc31__testmultiplegenomes.RAST.CDS.5968

305. 4-methyl-3-hydroxy-hexanoyl-ACP hydro-lyase (rxn05361_c0), EC 4.2.1.0
   4-methyl-3-hydroxy-hexanoyl-ACP ⇌ H2O + 4-methyl-trans-hex-2-enoyl-ACP  (cytosol_0)
   Genes: Pseudomonas_E_sp._S36_bc31__testmultiplegenomes.RAST.CDS.2960 or Pseudomonas_E_sp._S36_bc31__testmultiplegenomes.RAST.CDS.5961

306. 4-methyl-trans-hex-2-enoyl-ACP:NAD+ oxidoreductase (A-specific) (rxn05433_c0), EC 1.3.1.0
   NADH + H+ + 4-methyl-trans-hex-2-enoyl-ACP → NAD + 4-methyl-hexanoyl-ACP  (cytosol_0)
   Genes: Pseudomonas_E_sp._S36_bc31__testmultiplegenomes.RAST.CDS.656

307. stearoyl-lipoteichoic acid synthesis (n=24), linked, N-acetylglucosamine substituted (rxn10309_c0), EC 2.7.8.-
   24 UDP-N-acetylglucosamine + Stearoyllipoteichoic acid (n=24), linked, unsubstituted ⇌ 24 UDP + Stearoyllipoteichoic acid (n=24), linked, N-acetyl-D-glucosamine  (cytosol_0)
   Genes: Pseudomonas_E_sp._S36_bc31__testmultiplegenomes.RAST.CDS.6146

308. FACOAL150(ISO) (rxn05249_c0), EC 6.2.1.3
   ATP + CoA + fa3 → PPi + AMP + fa3coa  (cytosol_0)
   Genes: Pseudomonas_E_sp._S36_bc31__testmultiplegenomes.RAST.CDS.5699 or Pseudomonas_E_sp._S36_bc31__testmultiplegenomes.RAST.CDS.5968 or Pseudomonas_E_sp._S36_bc31__testmultiplegenomes.RAST.CDS.5698

309. isohexadecanoyl-lipoteichoic acid synthesis (n=24), linked, N-acetylglucosamine substituted (rxn10315_c0), EC 2.7.8.-
   24 UDP-N-acetylglucosamine + Isohexadecanoyllipoteichoic acid (n=24), linked, unsubstituted ⇌ 24 UDP + Isohexadecanoyllipoteichoic acid (n=24), linked, N-acetyl-D-glucosamine  (cytosol_0)
   Genes: Pseudomonas_E_sp._S36_bc31__testmultiplegenomes.RAST.CDS.6146

310. Lysophospholipase L2 (2-acylglycerophosphotidate, n-C14:1) (rxn08819_c0), EC 3.1.1.5
   H2O + 2-tetradec-7-enoyl-sn-glycerol 3-phosphate → 2 H+ + Glycerol-3-phosphate + tetradecenoate  (cytosol_0)
   Genes: Pseudomonas_E_sp._S36_bc31__testmultiplegenomes.RAST.CDS.5697 or Pseudomonas_E_sp._S36_bc31__testmultiplegenomes.RAST.CDS.4554

311. murein D,D-endopeptidase (murein4px4px4p) (periplasm) (rxn08898_c0)
   H2O + three disacharide linked murein units (tetrapeptide crosslinked tetrapeptide (A2pm->D-ala) & tetrapeptide corsslinked tetrapeptide (A2pm->D-ala)) (middle of chain) ⇌ three disacharide linked murein units (tetrapeptide crosslinked tetrapeptide (A2pm->D-ala), one uncrosslinked tetrapaptide) (middle of chain)  (cytosol_0)
   Genes: Pseudomonas_E_sp._S36_bc31__testmultiplegenomes.RAST.CDS.2218 or Pseudomonas_E_sp._S36_bc31__testmultiplegenomes.RAST.CDS.4998

312. diacylglycerol kinase (n-C12:0) (rxn08294_c0), EC 2.7.1.107
   ATP + 1,2-Diacyl-sn-glycerol didodecanoyl → ADP + 1,2-didodecanoyl-sn-glycerol 3-phosphate  (cytosol_0)
   Genes: Pseudomonas_E_sp._S36_bc31__testmultiplegenomes.RAST.CDS.2894

313. CDP-diacylglycerol synthetase (n-C12:0) (rxn08306_c0), EC 2.7.7.41
   CTP + 1,2-didodecanoyl-sn-glycerol 3-phosphate → PPi + H+ + CDP-1,2-didodecanoylglycerol  (cytosol_0)
   Genes: Pseudomonas_E_sp._S36_bc31__testmultiplegenomes.RAST.CDS.2967

314. FMNH2-dependent monooxygenase (rxn08467_c0), EC 1.14.14.5
   O2 + FMNH2 + Isethionate → H2O + FMN + H+ + Sulfite + Glycolaldehyde  (cytosol_0)
   Genes: Pseudomonas_E_sp._S36_bc31__testmultiplegenomes.RAST.CDS.4536 or Pseudomonas_E_sp._S36_bc31__testmultiplegenomes.RAST.CDS.2398

315. Gp4G hydrolase (rxn08667_c0)
   H2O + GppppG ⇌ 2 GDP  (cytosol_0)
   Genes: Pseudomonas_E_sp._S36_bc31__testmultiplegenomes.RAST.CDS.4824

316. 8-methyl-trans-non-2-enoyl-ACP:NAD+ oxidoreductase (A-specific) (rxn05447_c0), EC 1.3.1.0
   NADH + H+ + 8-methyl-trans-non-2-enoyl-ACP → NAD + 8-methyl-nonanoyl-ACP  (cytosol_0)
   Genes: Pseudomonas_E_sp._S36_bc31__testmultiplegenomes.RAST.CDS.656

317. Undecaprenyl-diphospho-N-acetylmuramoyl-(N-acetylglucosamine)- (rxn03409_c0), EC 6.3.1.2
   ATP + NH3 + Undecaprenyl-diphospho-N-acetylmuramoyl--N-acetylglucosamine-L-ala-D-glu-meso-2-6-diaminopimeloyl-D-ala-D-ala → ADP + Phosphate + H+ + Undecaprenyl-diphospho-N-acetylmuramoyl-(N-acetylglucosamine)-L-alanyl-D-glutaminyl-meso-2,6-diaminopimeloyl-D-alanyl-D-alanine  (cytosol_0)
   Genes: Pseudomonas_E_sp._S36_bc31__testmultiplegenomes.RAST.CDS.3798

318. rxn04133 (rxn04133_c0)
   H2O + 5-Hydroxyisourate → CO2 + H+ + Allantoin  (cytosol_0)
   Genes: unknown gene

319. Maltodextrin phosphorylase (maltohexaose) (rxn08942_c0)
   Phosphate + Maltohexaose ⇌ Glucose-1-phosphate + Maltopentaose  (cytosol_0)
   Genes: Pseudomonas_E_sp._S36_bc31__testmultiplegenomes.RAST.CDS.3794

320. Maltodextrin phosphorylase (maltopentaose) (rxn08941_c0)
   Phosphate + Maltopentaose ⇌ Glucose-1-phosphate + Maltotetraose  (cytosol_0)
   Genes: Pseudomonas_E_sp._S36_bc31__testmultiplegenomes.RAST.CDS.3794

321. 3-hydroxyacyl-[acyl-carrier-protein] dehydratase (n-C14:1) (rxn07977_c0), EC 4.2.1.61
   (R)-3-hydroxy-cis-myristol-7-eoyl-[acyl-carrier protein] ⇌ H2O + trans-3-cis-7-myristoleoyl-[acyl-carrier protein]  (cytosol_0)
   Genes: Pseudomonas_E_sp._S36_bc31__testmultiplegenomes.RAST.CDS.2960 or Pseudomonas_E_sp._S36_bc31__testmultiplegenomes.RAST.CDS.5961

322. Acetamide amidohydrolase (rxn00231_c0), EC 3.5.1.4
   H2O + Acetamide → NH3 + Acetate  (cytosol_0)
   Genes: Pseudomonas_E_sp._S36_bc31__testmultiplegenomes.RAST.CDS.862 or Pseudomonas_E_sp._S36_bc31__testmultiplegenomes.RAST.CDS.4805 or Pseudomonas_E_sp._S36_bc31__testmultiplegenomes.RAST.CDS.5438

323. myristoyl-lipoteichoic acid synthesis (n=24), linked, N-acetylglucosamine substituted (rxn10308_c0), EC 2.7.8.-
   24 UDP-N-acetylglucosamine + Myristoyllipoteichoic acid (n=24), linked, unsubstituted ⇌ 24 UDP + Myristoyllipoteichoic acid (n=24), linked, N-acetyl-D-glucosamine  (cytosol_0)
   Genes: Pseudomonas_E_sp._S36_bc31__testmultiplegenomes.RAST.CDS.6146

324. 4-amino-2-methyl-5-phosphomethylpyrimidine synthetase (rxn08131_c0)
   H2O + NAD + AIR ⇌ NADH + 2 Formate + 4 H+ + 4-Amino-5-phosphomethyl-2-methylpyrimidine  (cytosol_0)
   Genes: Pseudomonas_E_sp._S36_bc31__testmultiplegenomes.RAST.CDS.3623

325. isotetradecanoyl-Diacylglycerol kinase (rxn10255_c0), EC 2.7.1.107
   ATP + 1,2-Diisotetradecanoyl-sn-glycerol ⇌ ADP + 1,2-diisotetradecanoyl-sn-glycerol 3-phosphate  (cytosol_0)
   Genes: Pseudomonas_E_sp._S36_bc31__testmultiplegenomes.RAST.CDS.2894

326. isotetradecanoyl-phosphatidate cytidylyltransferase (rxn10222_c0), EC 2.7.7.41
   CTP + 1,2-diisotetradecanoyl-sn-glycerol 3-phosphate → PPi + H+ + CDP-1,2-diisotetradecanoylglycerol  (cytosol_0)
   Genes: Pseudomonas_E_sp._S36_bc31__testmultiplegenomes.RAST.CDS.2967

327. Methylamine:(acceptor) oxidoreductase (deaminating) (rxn00431_c0), EC 1.4.99.3
   H2O + Methanamine → NH3 + Formaldehyde + 2 H+  (cytosol_0)
   Genes: Pseudomonas_E_sp._S36_bc31__testmultiplegenomes.RAST.CDS.706 or Pseudomonas_E_sp._S36_bc31__testmultiplegenomes.RAST.CDS.703

328. isotetradecanoyl-lipoteichoic acid synthesis (n=24), linked, N-acetylglucosamine substituted (rxn10312_c0), EC 2.7.8.-
   24 UDP-N-acetylglucosamine + Isotetradecanoyllipoteichoic acid (n=24), linked, unsubstituted ⇌ 24 UDP + Isotetradecanoyllipoteichoic acid (n=24), linked, N-acetyl-D-glucosamine  (cytosol_0)
   Genes: Pseudomonas_E_sp._S36_bc31__testmultiplegenomes.RAST.CDS.6146

329. polyphosphate kinase (rxn00104_c0), EC 2.7.4.1
   ATP + PPi + H+ ⇌ ADP + Triphosphate  (cytosol_0)
   Genes: Pseudomonas_E_sp._S36_bc31__testmultiplegenomes.RAST.CDS.4486

330. Triphosphate phosphohydrolase (rxn00106_c0), EC 3.6.1.1, 3.6.1.25
   H2O + Triphosphate → Phosphate + PPi + 2 H+  (cytosol_0)
   Genes: Pseudomonas_E_sp._S36_bc31__testmultiplegenomes.RAST.CDS.4526

331. adenylate kinase (Inorganic triphosphate) (rxn10052_c0)
   AMP + Triphosphate ⇌ ADP + PPi  (cytosol_0)
   Genes: Pseudomonas_E_sp._S36_bc31__testmultiplegenomes.RAST.CDS.3006

332. rxn42230_c0, EC 2.5.1.17
   2 ATP + Reduced-Flavoproteins + 2 Cbi(II) ⇌ 3 H+ + 2 Triphosphate + 2 Adenosyl cobinamide + Oxidized-Flavoproteins  (cytosol_0)
   Genes: Pseudomonas_E_sp._S36_bc31__testmultiplegenomes.RAST.CDS.5621 or Pseudomonas_E_sp._S36_bc31__testmultiplegenomes.RAST.CDS.30

333. Nucleoside triphosphate pyrophosphorylase (dttp) (rxn09014_c0), EC 3.6.1.-
   H2O + TTP → PPi + 2 H+ + dTMP  (cytosol_0)
   Genes: Pseudomonas_E_sp._S36_bc31__testmultiplegenomes.RAST.CDS.5955

334. diacylglycerol kinase (n-C14:0) (rxn08295_c0), EC 2.7.1.107
   ATP + 1,2-Diacyl-sn-glycerol ditetradecanoyl → ADP + 1,2-ditetradecanoyl-sn-glycerol 3-phosphate  (cytosol_0)
   Genes: Pseudomonas_E_sp._S36_bc31__testmultiplegenomes.RAST.CDS.2894

335. (S)-2-Aceto-2-hydroxybutanoate pyruvate-lyase (carboxylating) (rxn03194_c0), EC 2.2.1.6
   2-Oxobutyrate + 2-Hydroxyethyl-ThPP ⇌ TPP + 2-Aceto-2-hydroxybutanoate  (cytosol_0)
   Genes: (Pseudomonas_E_sp._S36_bc31__testmultiplegenomes.RAST.CDS.5186 or Pseudomonas_E_sp._S36_bc31__testmultiplegenomes.RAST.CDS.5187) and Pseudomonas_E_sp._S36_bc31__testmultiplegenomes.RAST.CDS.5188

336. Amylomaltase (maltohexaose) (rxn08129_c0), EC 2.4.1.25
   Maltose + Maltohexaose ⇌ D-Glucose + Maltoheptaose  (cytosol_0)
   Genes: Pseudomonas_E_sp._S36_bc31__testmultiplegenomes.RAST.CDS.1317

337. 4-(phosphonooxy)threonine:NAD oxidoreductase (rxn11663_c0), EC 1.1.1.262
   NAD + 4-(Phosphonooxy)-threonine → NADH + CO2 + 3-Amino-2-oxopropyl phosphate  (cytosol_0)
   Genes: Pseudomonas_E_sp._S36_bc31__testmultiplegenomes.RAST.CDS.4827

338. diacylglycerol kinase (n-C16:1) (rxn08298_c0), EC 2.7.1.107
   ATP + 1,2-Diacyl-sn-glycerol dihexadec-9-enoyl → ADP + 1,2-dihexadec-9-enoyl-sn-glycerol 3-phosphate  (cytosol_0)
   Genes: Pseudomonas_E_sp._S36_bc31__testmultiplegenomes.RAST.CDS.2894

339. CDP-diacylglycerol synthetase (n-C16:1) (rxn08310_c0), EC 2.7.7.41
   CTP + 1,2-dihexadec-9-enoyl-sn-glycerol 3-phosphate → PPi + H+ + CDP-1,2-dihexadec-9-enoylglycerol  (cytosol_0)
   Genes: Pseudomonas_E_sp._S36_bc31__testmultiplegenomes.RAST.CDS.2967

340. 4 amino 4 deoxy alpha L arabinopyranosyl ditrans octacis undecaprenyl phosphate lipid IVA 4 amino 4 deoxy beta L arabinopyranosyltransferase (rxn16615_c0), EC 2.4.2.43
   Lipid IV(A) + Undecaprenyl phosphate alpha-L-Ara4N ⇌ (2Z,6Z,10Z,14Z,18Z,22Z,26Z,30Z,34E,38E)-3,7,11,15,19,23,27,31,35,39,43-undecamethyltetratetraconta-2,6,10,14,18,22,26,30,34,38,42-undecaen-1-yl phosphate + Lipid IIA  (cytosol_0)
   Genes: Pseudomonas_E_sp._S36_bc31__testmultiplegenomes.RAST.CDS.1161

341. enterobactin Fe(III) binding (spontaneous) (rxn08502_e0)
   Enterobactin + fe3 → Fe-enterochlin  (extracellular_0)
   Genes: unknown gene

342. enterochelin synthase (rxn13827_c0)
   3 (2,3-Dihydroxybenzoyl)adenylate + 3 (L-Seryl)adenylate ⇌ 6 AMP + 9 H+ + Enterobactin  (cytosol_0)
   Genes: Pseudomonas_E_sp._S36_bc31__testmultiplegenomes.RAST.CDS.5929

343. rxn12008 (rxn12008_c0), EC 2.5.1.-
   all-trans-Heptaprenyl diphosphate + Isopentenyldiphosphate → H+ + Farnesylfarnesylgeraniol + PPi  (cytosol_0)
   Genes: unknown gene

344. 2-succinyl-6-hydroxy-2,4-cyclohexadiene-1-carboxylate synthase (rxn10626_c0)
   Isochorismate + 4-Oxobutanoate → Pyruvate + SHCHC  (cytosol_0)
   Genes: unknown gene

345. O-Succinylbenzoyl-CoA 1,4-dihydroxy-2-naphthoate-lyase (rxn02898_c0), EC 4.1.3.36
   Succinylbenzoyl-CoA → CoA + 1-4-Dihydroxy-2-naphthoate  (cytosol_0)
   Genes: unknown gene

346. (E)-4-hydroxy-3-methylbut-2-en-1-yl-diphosphate:protein-disulfide (rxn06991_c0), EC 1.17.4.3
   2-C-methyl-D-erythritol2-4-cyclodiphosphate + Protein dithiol → Protein disulfide + 1-Hydroxy-2-methyl-2-butenyl 4-diphosphate + H2O  (cytosol_0)
   Genes: unknown gene

347. biotin-carboxyl-carrier-protein:carbon-dioxide ligase (ADP-forming) (rxn06672_c0), EC 6.3.4.14
   ATP + H2CO3 + Holo-[carboxylase] → ADP + Phosphate + H+ + Carboxybiotin-carboxyl-carrier protein  (cytosol_0)
   Genes: Pseudomonas_E_sp._S36_bc31__testmultiplegenomes.RAST.CDS.3475 and Pseudomonas_E_sp._S36_bc31__testmultiplegenomes.RAST.CDS.4864 and Pseudomonas_E_sp._S36_bc31__testmultiplegenomes.RAST.CDS.3476

348. Acetyl-CoA:carbon-dioxide ligase (ADP-forming) (rxn06673_c0), EC 6.4.1.2
   Acetyl-CoA + Carboxybiotin-carboxyl-carrier protein → Malonyl-CoA + Holo-[carboxylase]  (cytosol_0)
   Genes: Pseudomonas_E_sp._S36_bc31__testmultiplegenomes.RAST.CDS.2106 and Pseudomonas_E_sp._S36_bc31__testmultiplegenomes.RAST.CDS.2954